filtered-Reactions.tbl (DriesClose/Validation-PaRMMoSaHN): 4-ethylphenol degradation (anaerobic)
Organism: an organism or community that the file does not name
19 reactions and 2 genes.

1. Succinyl-CoA:acetyl-CoA C-acyltransferase, EC 2.3.1.9, 2.3.1.16
   CoA + 3-Oxoadipyl-CoA → Acetyl-CoA + Succinyl-CoA  (cytosol)
   Genes: EABAIN_08110 or EABAIN_09725

2. acetyl-CoA:propanoyl-CoA 2-C-acetyltransferase, EC 2.3.1.9, 2.3.1.16
   Acetyl-CoA + Propionyl-CoA ⇌ CoA + 2-Methylacetoacetyl-CoA  (cytosol)
   Genes: EABAIN_08110 or EABAIN_09725

3. butanoyl-CoA:acetyl-CoA C-butanoyltransferase, EC 2.3.1.9, 2.3.1.16
   Acetyl-CoA + Butyryl-CoA ⇌ CoA + 3-Oxohexanoyl-CoA  (cytosol)
   Genes: EABAIN_08110 or EABAIN_09725

4. Octanoyl-CoA:acetyl-CoA C-acyltransferase, EC 2.3.1.9, 2.3.1.16
   Acetyl-CoA + Octanoyl-CoA ⇌ CoA + 3-Oxodecanoyl-CoA  (cytosol)
   Genes: EABAIN_08110 or EABAIN_09725

5. myristoyl-CoA:acetylCoA C-myristoyltransferase, EC 2.3.1.9, 2.3.1.16
   Acetyl-CoA + Myristoyl-CoA ⇌ CoA + 3-Oxopalmitoyl-CoA  (cytosol)
   Genes: EABAIN_08110 or EABAIN_09725

6. Decanoyl-CoA:acetyl-CoA C-acyltransferase, EC 2.3.1.9, 2.3.1.16
   Acetyl-CoA + Decanoyl-CoA ⇌ CoA + 3-Oxododecanoyl-CoA  (cytosol)
   Genes: EABAIN_08110 or EABAIN_09725

7. Hexanoyl-CoA:acetyl-CoA C-acyltransferase, EC 2.3.1.9, 2.3.1.16
   Acetyl-CoA + Hexanoyl-CoA ⇌ CoA + 3-Oxooctanoyl-CoA  (cytosol)
   Genes: EABAIN_08110 or EABAIN_09725

8. rxn03796, EC 2.3.1.9, 2.3.1.16
   CoA + Benzoyl acetyl-CoA ⇌ H+ + Acetyl-CoA + Benzoyl-CoA  (cytosol)
   Genes: EABAIN_08110 or EABAIN_09725

9. Acyl-CoA:acetyl-CoA C-acyltransferase, EC 2.3.1.9, 2.3.1.16
   Acetyl-CoA + Acyl-CoA ⇌ CoA + 3-Oxoacyl-CoA  (cytosol)
   Genes: EABAIN_08110 or EABAIN_09725

10. Lauroyl-CoA:acetyl-CoA C-acyltransferase, EC 2.3.1.9, 2.3.1.16
   Acetyl-CoA + Lauroyl-CoA ⇌ CoA + 3-Oxotetradecanoyl-CoA  (cytosol)
   Genes: EABAIN_08110 or EABAIN_09725

11. rxn07681, EC 2.3.1.9, 2.3.1.16
   Acetyl-CoA + OPC6-CoA ⇌ CoA + 3-Oxo-OPC8-CoA  (cytosol)
   Genes: EABAIN_08110 or EABAIN_09725

12. rxn07685, EC 2.3.1.9, 2.3.1.16
   Acetyl-CoA + OPC4-CoA ⇌ CoA + 3-Oxo-OPC6-CoA  (cytosol)
   Genes: EABAIN_08110 or EABAIN_09725

13. rxn07689, EC 2.3.1.9, 2.3.1.16
   Acetyl-CoA + (+)-7-Isojasmonic acid CoA ⇌ CoA + 3-Oxo-OPC4-CoA  (cytosol)
   Genes: EABAIN_08110 or EABAIN_09725

14. rxn07727, EC 2.3.1.9, 2.3.1.16
   Acetyl-CoA + (4Z,7Z,10Z,13Z,16Z,19Z)-Docosahexaenoyl-CoA ⇌ CoA + (6Z,9Z,12Z,15Z,18Z,21Z)-3-Oxotetracosahexa-6,9,12,15,18,21-enoyl-CoA  (cytosol)
   Genes: EABAIN_08110 or EABAIN_09725

15. rxn07743, EC 2.3.1.9, 2.3.1.16
   Acetyl-CoA + (4Z,7Z,10Z,13Z,16Z)-Docosapentaenoyl-CoA ⇌ CoA + (6Z,9Z,12Z,15Z,18Z)-3-Oxotetracosapenta-6,9,12,15,18-enoyl-CoA  (cytosol)
   Genes: EABAIN_08110 or EABAIN_09725

16. 7-methyl-3-oxo-6-octenoyl-CoA:acetyl-CoA C-acyltransferase, EC 2.3.1.9, 2.3.1.16
   CoA + 7-Methyl-3-oxo-6-octenoyl-CoA ⇌ Acetyl-CoA + 5-Methylhex-4-enoyl-CoA  (cytosol)
   Genes: EABAIN_08110 or EABAIN_09725

17. 3-methylcrotonyl-CoA:acetyl-CoA C-acyltransferase, EC 2.3.1.9, 2.3.1.16
   CoA + 5-Methyl-3-oxo-4-hexenoyl-CoA ⇌ H+ + Acetyl-CoA + Dimethylacryloyl-CoA  (cytosol)
   Genes: EABAIN_08110 or EABAIN_09725

18. acetyl-CoA C-acyltransferase, putative / 3-ketoacyl-CoA thiolase, putative, EC 2.3.1.9, 2.3.1.16
   CoA + 3alpha,7alpha-Dihydroxy-5beta-24-oxocholestanoyl-CoA → Propionyl-CoA + Chenodeoxyglycocholoyl-CoA  (cytosol)
   Genes: EABAIN_08110 or EABAIN_09725

19. 3-ketoacyl-CoA thiolase, EC 2.3.1.9, 2.3.1.16
   CoA + 3-Oxostearoyl-CoA → H+ + Acetyl-CoA + Palmitoyl-CoA  (cytosol)
   Genes: EABAIN_08110 or EABAIN_09725

Genes: EABAIN_08110, EABAIN_09725